output_pathwaytools_CFT073 (PaulineGHG/aucomana): D-galactose degradation I (Leloir pathway)
Organism: an organism or community that the file does not name
4 reactions and 5 genes.

- β-D-galactopyranose <=> α-D-galactopyranose in the cytosol. Aldose 1-epimerase, encoded by c0832.
- α-D-galactopyranose + ATP <=> H+ + α-D-galactose 1-phosphate + ADP in the cytosol. Galactokinase, encoded by c0833.
- α-D-glucopyranose 1-phosphate <=> D-glucopyranose 6-phosphate in the cytosol. Phosphoglucomutase, encoded by c0775.
- UDP-α-D-glucose <=> UDP-α-D-galactose in the cytosol. UDP-glucose 4-epimerase, encoded by (c0835) or (c2560).